One subsystem of Path2Models BMID000000141509, a genome-scale metabolic model of Clostridium thermocellum (strain ATCC 27405 / DSM 1237): 2 reactions and 2 genes.
The model assigns no subsystems; reactions are grouped by the KEGG pathway of their KEGG reaction, so a group may be only a fragment of its pathway. Arrows are two-way because the pipeline did not curate directions.

- H2O + palmitoyl-CoA <-> H(+) + palmitate + CoA in the intracellular. Palmitoyl-CoA hydrolase (EC 3.1.2.2, 3.1.2.22), encoded by CTHE_RS06410 [Cthe_1232].
- H2O + trans-dec-2-enoyl-CoA <-> (S)-3-hydroxydecanoyl-CoA in the intracellular. (S)-Hydroxydecanoyl-CoA hydro-lyase (EC 4.2.1.17, 4.2.1.74), encoded by MetaCyc_GIW8_1603_MONOMER.

Subsystem: Fatty acid elongation